Reactions with no subsystem in Levilactobacillus brevis (part 3 of 3)
Subsystem of Lactobacillus brevis strain ZG1 (Tjmoutinho/Lactobacillus), a genome-scale metabolic model of Levilactobacillus brevis. It holds 340 reactions and 215 genes.

234. isotetradecanoyl-lipoteichoic acid synthesis (n=24), unlinked, D-alanine substituted
   24 ATP + 24 D-Alanine + Isotetradecanoyllipoteichoic acid (n=24), linked, unsubstituted -> 24 PPi + 24 AMP + 48 H+ + Isotetradecanoyllipoteichoic acid (n=24), linked, D-alanine substituted  (cytosol)
   Genes: 1580_._170_._peg_._1922

235. isotetradecanoyl-lipoteichoic acid synthesis (n=24), linked, glucose substituted, EC 2.4.1.52
   24 UDP-glucose + Isotetradecanoyllipoteichoic acid (n=24), linked, unsubstituted <-> 24 UDP + Isotetradecanoyllipoteichoic acid (n=24), linked, glucose substituted  (cytosol)
   Genes: 1580_._170_._peg_._2066 or 1580_._170_._peg_._2067 or 1580_._170_._peg_._2068 or 1580_._170_._peg_._2072

236. 3',5'-Cyclic-nucleotide 5'-nucleotidohydrolase, EC 3.1.4.17
   H2O + 3',5'-Cyclic nucleotide <-> Nucleoside 5'-phosphate  (cytosol)
   Genes: 1580_._170_._peg_._194

237. Secondary_alcohol:NAD+ oxidoreductase, EC 1.1.1.1
   NAD + Secondary alcohol <-> NADH + H+ + Ketone  (cytosol)
   Genes: 1580_._170_._peg_._1529 or 1580_._170_._peg_._1626 or 1580_._170_._peg_._1768 or 1580_._170_._peg_._2205 or 1580_._170_._peg_._2235

238. FACOAL170(anteiso), EC 6.2.1.3
   ATP + CoA + fa12 -> PPi + AMP + fa12coa  (cytosol)
   Genes: 1580_._170_._peg_._266

239. Protein biosynthesis
   -> Protein biosynthesis  (cytosol)
   Genes: (1580_._170_._peg_._1357 or 1580_._170_._peg_._2258) and (1580_._170_._peg_._340 or 1580_._170_._peg_._776) and 1580_._170_._peg_._1124 and 1580_._170_._peg_._1154 and 1580_._170_._peg_._1160 and 1580_._170_._peg_._1347 and 1580_._170_._peg_._1348 and 1580_._170_._peg_._1356 and 1580_._170_._peg_._139 and 1580_._170_._peg_._1449 and 1580_._170_._peg_._1453 and 1580_._170_._peg_._1468 and 1580_._170_._peg_._1475 and 1580_._170_._peg_._1494 and 1580_._170_._peg_._1496 and 1580_._170_._peg_._1511 and 1580_._170_._peg_._1519 and 1580_._170_._peg_._1520 and 1580_._170_._peg_._1533 and 1580_._170_._peg_._1544 and 1580_._170_._peg_._1545 and 1580_._170_._peg_._1547 and 1580_._170_._peg_._1574 and 1580_._170_._peg_._1739 and 1580_._170_._peg_._1886 and 1580_._170_._peg_._1887 and 1580_._170_._peg_._1896 and 1580_._170_._peg_._1904 and 1580_._170_._peg_._1905 and 1580_._170_._peg_._1949 and 1580_._170_._peg_._1992 and 1580_._170_._peg_._1993 and 1580_._170_._peg_._2042 and 1580_._170_._peg_._2108 and 1580_._170_._peg_._2118 and 1580_._170_._peg_._2120 and 1580_._170_._peg_._2128 and 1580_._170_._peg_._2264 and 1580_._170_._peg_._580 and 1580_._170_._peg_._587 and 1580_._170_._peg_._588 and 1580_._170_._peg_._591 and 1580_._170_._peg_._592 and 1580_._170_._peg_._593 and 1580_._170_._peg_._594 and 1580_._170_._peg_._595 and 1580_._170_._peg_._596 and 1580_._170_._peg_._597 and 1580_._170_._peg_._598 and 1580_._170_._peg_._599 and 1580_._170_._peg_._600 and 1580_._170_._peg_._601 and 1580_._170_._peg_._602 and 1580_._170_._peg_._603 and 1580_._170_._peg_._604 and 1580_._170_._peg_._605 and 1580_._170_._peg_._606 and 1580_._170_._peg_._607 and 1580_._170_._peg_._608 and 1580_._170_._peg_._609 and 1580_._170_._peg_._610 and 1580_._170_._peg_._614 and 1580_._170_._peg_._615 and 1580_._170_._peg_._617 and 1580_._170_._peg_._622 and 1580_._170_._peg_._623 and 1580_._170_._peg_._648 and 1580_._170_._peg_._649 and 1580_._170_._peg_._650 and 1580_._170_._peg_._870 and 1580_._170_._peg_._896 and 1580_._170_._peg_._931 and 1580_._170_._peg_._975 and 1580_._170_._peg_._982

240. rxn06752, EC 3.2.1.18
   H2O + GM2 <-> Neu5Ac + GA2  (cytosol)
   Genes: 1580_._170_._peg_._81

241. rxn06394, EC 3.2.1.18
   Neu5Ac + LacCer <-> H2O + GM3  (cytosol)
   Genes: 1580_._170_._peg_._81

242. rxn03467, EC 3.2.1.18
   H2O + GT1b <-> Neu5Ac + GD1b  (cytosol)
   Genes: 1580_._170_._peg_._81

243. rxn06760, EC 3.2.1.18
   Neu5Ac + GM1 <-> H2O + GD1a  (cytosol)
   Genes: 1580_._170_._peg_._81

244. rxn03185, EC 2.4.99.8
   CMP-N-acetylneuraminate + GD1a <-> CMP + H+ + GT1b  (cytosol)
   Genes: 1580_._170_._peg_._1486

245. rxn06759, EC 2.4.99.8
   CMP-N-acetylneuraminate + GM1 <-> CMP + H+ + GD1b  (cytosol)
   Genes: 1580_._170_._peg_._1486

246. isohexadecanoyl-Diacylglycerol kinase, EC 2.7.1.107
   ATP + 1,2-Diisohexadecanoyl-sn-glycerol <-> ADP + 1,2-diisohexadecanoyl-sn-glycerol 3-phosphate  (cytosol)
   Genes: 1580_._170_._peg_._1890

247. isohexadecanoyl-phosphatidate cytidylyltransferase, EC 2.7.7.41
   CTP + 1,2-diisohexadecanoyl-sn-glycerol 3-phosphate <-> PPi + H+ + CDP-1,2-diisohexadecanoylglycerol  (cytosol)
   Genes: 1580_._170_._peg_._1943

248. Lysophospholipase L2 (2-acylglycerophosphoglycerol, n-C14:1), EC 3.1.1.5
   H2O + 2-Acyl-sn-glycero-3-phosphoglycerol tetradec-7-enoyl -> H+ + Glycerophosphoglycerol + tetradecenoate  (cytosol)
   Genes: 1580_._170_._peg_._431

249. Maltodextrin glucosidase (dextrin)
   5 H2O + Dextrin -> 6 D-Glucose  (cytosol)
   Genes: 1580_._170_._peg_._302

250. UDPglucosamine 4-epimerase, EC 5.1.3.16
   UDP-glucosamine <-> UDP-galactosamine  (cytosol)
   Genes: 1580_._170_._peg_._26

251. Arbutin 6-phosphate glucohydrolase, EC 3.2.1.86
   H2O + Arbutin-6P <-> D-glucose-6-phosphate + Quinol  (cytosol)
   Genes: 1580_._170_._peg_._965

252. trehalose 6-phosphate:phosphate b-D-glucosyltransferase, EC 2.4.1.216
   Phosphate + Trehalose 6-phosphate <-> D-glucose-6-phosphate + beta-D-Glucose 1-phosphate  (cytosol)
   Genes: 1580_._170_._peg_._2375

253. 6-phospho-beta-glucosidase
   H2O + Salicin-6P -> D-glucose-6-phosphate + Saligenin  (cytosol)
   Genes: 1580_._170_._peg_._965

254. ATP:erythritol 4-phosphotransferase, EC 2.7.1.27
   ATP + Phycite <-> ADP + D-Erythritol 4-phosphate  (cytosol)
   Genes: 1580_._170_._peg_._1407 or 1580_._170_._peg_._1608

255. 3-Oxooctodecanoyl-ACP:malonyl-[acyl-carrier-protein] C-acyltransferase (decarboxylating), EC 2.3.1.0
   hexadecanoyl-acp + Malonyl-acyl-carrierprotein- -> CO2 + ACP + 3-Oxooctodecanoyl-ACP  (cytosol)
   Genes: 1580_._170_._peg_._1441 and 1580_._170_._peg_._1445

256. rxn04132
   H2O + 5-Hydroxyisourate -> CO2 + H+ + (R)-Allantoin  (cytosol)

257. L-Lactate dehydrogenase (menaquinone), EC 1.1.2.3
   L-Lactate + Menaquinone 8 -> Pyruvate + Menaquinol 8  (cytosol)
   Genes: 1580_._170_._peg_._2006 or 1580_._170_._peg_._903

258. ATP:viomycin O-phosphotransferase, EC 2.7.1.103
   ATP + Viomycin <-> ADP + H+ + O-Phosphoviomycin  (cytosol)
   Genes: 1580_._170_._peg_._1890

259. anteisopentadecanoyl-Diacylglycerol kinase, EC 2.7.1.107
   ATP + 1,2-Dianteisopentadecanoyl-sn-glycerol <-> ADP + 1,2-dianteisopentadecanoyl-sn-glycerol 3-phosphate  (cytosol)
   Genes: 1580_._170_._peg_._1890

260. anteisopentadecanoyl-phosphatidate cytidylyltransferase, EC 2.7.7.41
   CTP + 1,2-dianteisopentadecanoyl-sn-glycerol 3-phosphate <-> PPi + H+ + CDP-1,2-dianteisopentadecanoylglycerol  (cytosol)
   Genes: 1580_._170_._peg_._1943

261. Se-Adenosylselenohomocysteine hydrolase, EC 3.3.1.1
   H2O + Se-Adenosylselenohomocysteine <-> Adenosine + Selenohomocysteine  (cytosol)
   Genes: 1580_._170_._peg_._1429

262. anteisopentadecanoyl-lipoteichoic acid synthesis (n=24), linked, unsubstituted, EC 2.7.8.12
   24 CDPglycerol + Diglucosyl-1,2 dianteisopentadecanoylglycerol <-> 24 CMP + 24 H+ + Anteisopentadecanoyllipoteichoic acid (n=24), linked, unsubstituted  (cytosol)
   Genes: 1580_._170_._peg_._1899 or 1580_._170_._peg_._734

263. anteisopentadecanoyl-lipoteichoic acid synthesis (n=24), linked, glucose substituted, EC 2.4.1.52
   24 UDP-glucose + Anteisopentadecanoyllipoteichoic acid (n=24), linked, unsubstituted <-> 24 UDP + Anteisopentadecanoyllipoteichoic acid (n=24), linked, glucose substituted  (cytosol)
   Genes: 1580_._170_._peg_._2066 or 1580_._170_._peg_._2067 or 1580_._170_._peg_._2068 or 1580_._170_._peg_._2072

264. anteisopentadecanoyl-lipoteichoic acid synthesis (n=24), unlinked, D-alanine substituted
   24 ATP + 24 D-Alanine + Anteisopentadecanoyllipoteichoic acid (n=24), linked, unsubstituted -> 24 PPi + 24 AMP + 47 H+ + Anteisopentadecanoyllipoteichoic acid (n=24), linked, D-alanine substituted  (cytosol)
   Genes: 1580_._170_._peg_._1922

265. Lysophospholipase L2 (2-acylglycerophosphoethanolamine, n-C14:1), EC 3.1.1.5
   H2O + 2-Acyl-sn-glycero-3-phosphoethanolamine tetradec-7-enoyl -> H+ + Glycerophosphoethanolamine + tetradecenoate  (cytosol)
   Genes: 1580_._170_._peg_._431

266. ATP:protein-L-histidine N(pi)-phosphotransferase, EC 2.7.13.1
   ATP + Protein histidine <-> ADP + H+ + Protein N-pros-phosphohistidine  (cytosol)
   Genes: 1580_._170_._peg_._1090 or 1580_._170_._peg_._2247

267. FACOAL140(ISO), EC 6.2.1.3
   ATP + CoA + fa1 -> PPi + AMP + fa1coa  (cytosol)
   Genes: 1580_._170_._peg_._266

268. rxn06750, EC 2.4.99.8
   CMP-N-acetylneuraminate + GM2 <-> CMP + H+ + GD2  (cytosol)
   Genes: 1580_._170_._peg_._1486

269. PPTT, EC 2.5.1.-, 2.5.1.33
   Isopentenyldiphosphate + pendp -> PPi + H+ + all-trans-Hexaprenyl diphosphate  (cytosol)
   Genes: 1580_._170_._peg_._641

270. trans-hexaprenyltranstransferase, EC 2.5.1.-, 2.5.1.30
   Isopentenyldiphosphate + all-trans-Hexaprenyl diphosphate -> PPi + H+ + all-trans-Heptaprenyl diphosphate  (cytosol)
   Genes: 1580_._170_._peg_._641

271. rxn12008, EC 2.5.1.-
   Isopentenyldiphosphate + all-trans-Heptaprenyl diphosphate -> PPi + H+ + Farnesylfarnesylgeraniol  (cytosol)

272. 4-methyl-trans-pent-2-enoyl-ACP:NAD+ oxidoreductase (A-specific), EC 1.3.1.0
   NADH + H+ + 4-methyl-trans-pent-2-enoyl-ACP -> NAD + 4-methyl-pentanoyl-ACP  (cytosol)
   Genes: 1580_._170_._peg_._1435

273. 4-methyl-pentanoyl-ACP:malonyl-[acyl-carrier-protein] C-acyltransferase (decarboxylating), EC 2.3.1.0
   Malonyl-acyl-carrierprotein- + 4-methyl-pentanoyl-ACP -> CO2 + ACP + 6-methyl-3-oxo-heptanoyl-ACP  (cytosol)
   Genes: 1580_._170_._peg_._1441 and 1580_._170_._peg_._1445

274. 12-methyl-trans-tridec-2-enoyl-ACP:NAD+ oxidoreductase (A-specific), EC 1.3.1.0
   NADH + H+ + 12-methyl-trans-tridec-2-enoyl-ACP -> NAD + 12-methyl-tridecanoyl-ACP  (cytosol)
   Genes: 1580_._170_._peg_._1435

275. 12-methyl-tridecanoyl-ACP:malonyl-[acyl-carrier-protein] C-acyltransferase (decarboxylating), EC 2.3.1.0
   Malonyl-acyl-carrierprotein- + 12-methyl-tridecanoyl-ACP -> CO2 + ACP + 14-methyl-3-oxo-pentadecanoyl-ACP  (cytosol)
   Genes: 1580_._170_._peg_._1441 and 1580_._170_._peg_._1445

276. [Protein]-L-serine epimerase, EC 5.1.1.16
   Protein serine <-> [Protein]-D-serine  (cytosol)
   Genes: 1580_._170_._peg_._1115

277. ADP:D-ribose-5-phosphate adenylyltransferase, EC 2.7.7.35
   ADP + ribose-5-phosphate <-> Phosphate + ADPribose  (cytosol)
   Genes: 1580_._170_._peg_._707

278. FACOAL170(ISO), EC 6.2.1.3
   ATP + CoA + fa11 -> PPi + AMP + fa11coa  (cytosol)
   Genes: 1580_._170_._peg_._266

279. isopentadecanoyl-lipoteichoic acid synthesis (n=24), linked, unsubstituted, EC 2.7.8.12
   24 CDPglycerol + Diglucosyl-1,2 diisopentadecanoylglycerol <-> 24 CMP + 24 H+ + Isopentadecanoyllipoteichoic acid (n=24), linked, unsubstituted  (cytosol)
   Genes: 1580_._170_._peg_._1899 or 1580_._170_._peg_._734

280. isopentadecanoyl-lipoteichoic acid synthesis (n=24), linked, glucose substituted, EC 2.4.1.52
   24 UDP-glucose + Isopentadecanoyllipoteichoic acid (n=24), linked, unsubstituted <-> 24 UDP + Isopentadecanoyllipoteichoic acid (n=24), linked, glucose substituted  (cytosol)
   Genes: 1580_._170_._peg_._2066 or 1580_._170_._peg_._2067 or 1580_._170_._peg_._2068 or 1580_._170_._peg_._2072

281. isopentadecanoyl-lipoteichoic acid synthesis (n=24), unlinked, D-alanine substituted
   24 ATP + 24 D-Alanine + Isopentadecanoyllipoteichoic acid (n=24), linked, unsubstituted -> 24 PPi + 24 AMP + 48 H+ + Isopentadecanoyllipoteichoic acid (n=24), linked, D-alanine substituted  (cytosol)
   Genes: 1580_._170_._peg_._1922

282. CMP-N-acetylneuraminate:alpha-N-acetylneuraminyl-2,3-beta-D-galactoside alpha-2,8-N-acetylneuraminyltransferase, EC 2.4.99.8
   CMP-N-acetylneuraminate + alpha-N-Acetylneuraminyl-2,3-beta-D-galactosyl-R <-> CMP + H+ + alpha-N-Acetylneuraminyl-2,8-alpha-N-acetylneuraminyl-2,3-beta-D- galactosyl-R  (cytosol)
   Genes: 1580_._170_._peg_._1486

283. Lysophospholipase L1 (2-acylglycerophosphoethanolamine, n-C18:0) (periplasm), EC 3.1.1.5
   H2O + H+ + L-2-Lysophosphatidylethanolamine -> Glycerophosphoethanolamine + ocdca  (cytosol)
   Genes: 1580_._170_._peg_._431

284. Lysolecithin 2,3-acylmutase, EC 5.4.1.1
   3-Lysolecithin <-> 2-Lysolecithin  (cytosol)
   Genes: 1580_._170_._peg_._1250

285. FACOAL150(ISO), EC 6.2.1.3
   ATP + CoA + fa3 -> PPi + AMP + fa3coa  (cytosol)
   Genes: 1580_._170_._peg_._266

286. 3-Hydroxy-2-methylpropanoate:NAD+ oxidoreductase, EC 1.1.1.31
   NAD + 3-Hydroxyisobutyrate <-> NADH + H+ + 3-Oxo-2-methylpropanoate  (cytosol)
   Genes: 1580_._170_._peg_._1338

287. Dihydrolipoamide:NAD+ oxidoreductase, EC 1.8.1.4
   NAD + Dihydrolipoamide <-> NADH + H+ + Lipoamide  (cytosol)
   Genes: 1580_._170_._peg_._2007

288. Lysophospholipase L2 (2-acylglycerophosphotidate, n-C14:1), EC 3.1.1.5
   H2O + 2-tetradec-7-enoyl-sn-glycerol 3-phosphate -> 2 H+ + Glycerol-3-phosphate + tetradecenoate  (cytosol)
   Genes: 1580_._170_._peg_._431

289. diacylglycerol kinase (n-C12:0), EC 2.7.1.107
   ATP + 1,2-Diacyl-sn-glycerol didodecanoyl <-> ADP + 1,2-didodecanoyl-sn-glycerol 3-phosphate  (cytosol)
   Genes: 1580_._170_._peg_._1890

290. CDP-diacylglycerol synthetase (n-C12:0), EC 2.7.7.41
   CTP + 1,2-didodecanoyl-sn-glycerol 3-phosphate <-> PPi + H+ + CDP-1,2-didodecanoylglycerol  (cytosol)
   Genes: 1580_._170_._peg_._1943

291. 6-phospho-beta-D-glucosyl-(1->4)-D-glucose 6-phosphoglucohydrolase, EC 3.2.1.86
   H2O + cellobiose 6-phoshate -> D-Glucose + D-glucose-6-phosphate  (cytosol)
   Genes: 1580_._170_._peg_._965 or 1580_._170_._peg_._965

292. 8-methyl-trans-non-2-enoyl-ACP:NAD+ oxidoreductase (A-specific), EC 1.3.1.0
   NADH + H+ + 8-methyl-trans-non-2-enoyl-ACP -> NAD + 8-methyl-nonanoyl-ACP  (cytosol)
   Genes: 1580_._170_._peg_._1435

293. 8-methyl-nonanoyl-ACP:malonyl-[acyl-carrier-protein] C-acyltransferase (decarboxylating), EC 2.3.1.0
   Malonyl-acyl-carrierprotein- + 8-methyl-nonanoyl-ACP -> CO2 + ACP + 10-methyl-3-oxo-undecanoyl-ACP  (cytosol)
   Genes: 1580_._170_._peg_._1441 and 1580_._170_._peg_._1445

294. myristoyl-lipoteichoic acid synthesis (n=24), linked, unsubstituted, EC 2.7.8.12
   24 CDPglycerol + Diglucosyl-1,2 dimyristoylglycerol <-> 24 CMP + 24 H+ + Myristoyllipoteichoic acid (n=24), linked, unsubstituted  (cytosol)
   Genes: 1580_._170_._peg_._1899 or 1580_._170_._peg_._734

295. myristoyl-lipoteichoic acid synthesis (n=24), unlinked, D-alanine substituted
   24 ATP + 24 D-Alanine + Myristoyllipoteichoic acid (n=24), linked, unsubstituted -> 24 PPi + 24 AMP + 50 H+ + Myristoyllipoteichoic acid (n=24), linked, D-alanine substituted  (cytosol)
   Genes: 1580_._170_._peg_._1922

296. myristoyl-lipoteichoic acid synthesis (n=24), linked, glucose substituted, EC 2.4.1.52
   24 UDP-glucose + Myristoyllipoteichoic acid (n=24), linked, unsubstituted <-> 24 UDP + Myristoyllipoteichoic acid (n=24), linked, glucose substituted  (cytosol)
   Genes: 1580_._170_._peg_._2066 or 1580_._170_._peg_._2067 or 1580_._170_._peg_._2068 or 1580_._170_._peg_._2072

297. Undecaprenyl-diphospho-N-acetylmuramoyl-(N-acetylglucosamine)-, EC 6.3.1.2
   ATP + NH3 + Undecaprenyl-diphospho-N-acetylmuramoyl--N-acetylglucosamine-L-ala-D-glu-meso-2-6-diaminopimeloyl-D-ala-D-ala -> ADP + Phosphate + H+ + Undecaprenyl-diphospho-N-acetylmuramoyl-(N-acetylglucosamine)-L-alanyl-D-glutaminyl-meso-2,6-diaminopimeloyl-D-alanyl-D-alanine  (cytosol)
   Genes: 1580_._170_._peg_._1501

298. CDP-glycerol:poly(glycerophosphate) glycerophosphotransferase, EC 2.7.8.12
   45 CDPglycerol + N-Acetyl-beta-D-mannosaminyl-1,4-N-acetyl-D- glucosaminyldiphosphoundecaprenol <-> 45 CMP + 45 H+ + Prenol-45n teichoic acid  (cytosol)
   Genes: (1580_._170_._peg_._1899 or 1580_._170_._peg_._734) and 1580_._170_._peg_._1901

299. Poly(glycerol-phosphate) alpha-glucosyltransferase, EC 2.4.1.52
   45 UDP-glucose + Prenol-45n teichoic acid <-> 45 UDP + Prenol-45n teichoic acid-glucose substituted  (cytosol)
   Genes: 1580_._170_._peg_._2066 or 1580_._170_._peg_._2067 or 1580_._170_._peg_._2068 or 1580_._170_._peg_._2072

300. D-alanine-poly(phosphoribitol) ligase, EC 6.1.1.13
   45 ATP + 45 D-Alanine + Prenol-45n teichoic acid -> 45 PPi + 45 AMP + 90 H+ + Prenol-45n teichoic acid-alanine substituted  (cytosol)
   Genes: 1580_._170_._peg_._1922 and 1580_._170_._peg_._1924 and 1580_._170_._peg_._1925

301. adenylate kinase (Inorganic triphosphate)
   AMP + Triphosphate <-> ADP + PPi  (cytosol)
   Genes: 1580_._170_._peg_._612

302. rxn04133
   H2O + 5-Hydroxyisourate -> CO2 + H+ + Allantoin  (cytosol)

303. palmitoyl-lipoteichoic acid synthesis (n=24), linked, unsubstituted, EC 2.7.8.12
   24 CDPglycerol + Diglucosyl-1,2 dipalmitoylglycerol <-> 24 CMP + 24 H+ + Palmitoyllipoteichoic acid (n=24), linked, unsubstituted  (cytosol)
   Genes: 1580_._170_._peg_._1899 or 1580_._170_._peg_._734

304. palmitoyl-lipoteichoic acid synthesis (n=24), linked, glucose substituted, EC 2.4.1.52
   24 UDP-glucose + Palmitoyllipoteichoic acid (n=24), linked, unsubstituted <-> 24 UDP + Palmitoyllipoteichoic acid (n=24), linked, glucose substituted  (cytosol)
   Genes: 1580_._170_._peg_._2066 or 1580_._170_._peg_._2067 or 1580_._170_._peg_._2068 or 1580_._170_._peg_._2072

305. palmitoyl-lipoteichoic acid synthesis (n=24), unlinked, D-alanine substituted
   24 ATP + 24 D-Alanine + Palmitoyllipoteichoic acid (n=24), linked, unsubstituted -> 24 PPi + 24 AMP + 48 H+ + Palmitoyllipoteichoic acid (n=24), linked, D-alanine substituted  (cytosol)
   Genes: 1580_._170_._peg_._1922

306. hydrogen peroxide reductase (thioredoxin), EC 1.11.1.-
   H2O2 + trdrd -> 2 H2O + trdox  (cytosol)
   Genes: Thioredoxin or Thioredoxin

307. trans-Octodec-2-enoyl-ACP:NAD+ oxidoreductase (A-specific), EC 1.3.1.0
   NADH + H+ + trans-Octodec-2-enoyl-ACP -> NAD + Octodecanoyl-ACP  (cytosol)
   Genes: 1580_._170_._peg_._1435

308. isotetradecanoyl-Diacylglycerol kinase, EC 2.7.1.107
   ATP + 1,2-Diisotetradecanoyl-sn-glycerol <-> ADP + 1,2-diisotetradecanoyl-sn-glycerol 3-phosphate  (cytosol)
   Genes: 1580_._170_._peg_._1890

309. isotetradecanoyl-phosphatidate cytidylyltransferase, EC 2.7.7.41
   CTP + 1,2-diisotetradecanoyl-sn-glycerol 3-phosphate <-> PPi + H+ + CDP-1,2-diisotetradecanoylglycerol  (cytosol)
   Genes: 1580_._170_._peg_._1943

310. diacylglycerol kinase (n-C14:0), EC 2.7.1.107
   ATP + 1,2-Diacyl-sn-glycerol ditetradecanoyl <-> ADP + 1,2-ditetradecanoyl-sn-glycerol 3-phosphate  (cytosol)
   Genes: 1580_._170_._peg_._1890

311. CDP-diacylglycerol synthetase (n-C14:0), EC 2.7.7.41
   CTP + 1,2-ditetradecanoyl-sn-glycerol 3-phosphate <-> PPi + H+ + CDP-1,2-ditetradecanoylglycerol  (cytosol)
   Genes: 1580_._170_._peg_._1943

312. diacylglycerol kinase (n-C16:1), EC 2.7.1.107
   ATP + 1,2-Diacyl-sn-glycerol dihexadec-9-enoyl <-> ADP + 1,2-dihexadec-9-enoyl-sn-glycerol 3-phosphate  (cytosol)
   Genes: 1580_._170_._peg_._1890

313. CDP-diacylglycerol synthetase (n-C16:1), EC 2.7.7.41
   CTP + 1,2-dihexadec-9-enoyl-sn-glycerol 3-phosphate <-> PPi + H+ + CDP-1,2-dihexadec-9-enoylglycerol  (cytosol)
   Genes: 1580_._170_._peg_._1943

314. TECA4S
   H2O + 30 UDP-glucose + 30 UDP-N-acetyl-D-galactosamine -> 30 UDP + 30 H+ + 30 UMP + tcam  (cytosol)

315. anteisoheptadecanoyl-UDP-glucosyltransferase (monoglucosyl)
   UDP-glucose + 1,2-Dianteisoheptadecanoyl-sn-glycerol -> UDP + Monoglucosyl-1,2 dianteisoheptadecanoylglycerol  (cytosol)

316. anteisoheptadecanoyl-UDP-glucosyltransferase (diglucosyl)
   UDP-glucose + Monoglucosyl-1,2 dianteisoheptadecanoylglycerol -> UDP + Diglucosyl-1,2 dianteisoheptadecanoylglycerol  (cytosol)

317. anteisoheptadecanoyl-lipoteichoic acid synthesis (n=24), linked, unsubstituted, EC 2.7.8.12
   24 CDPglycerol + Diglucosyl-1,2 dianteisoheptadecanoylglycerol <-> 24 CMP + 24 H+ + Anteisoheptadecanoyllipoteichoic acid (n=24), linked, unsubstituted  (cytosol)
   Genes: 1580_._170_._peg_._1899 or 1580_._170_._peg_._734

318. anteisoheptadecanoyl-lipoteichoic acid synthesis (n=24), linked, glucose substituted, EC 2.4.1.52
   24 UDP-glucose + Anteisoheptadecanoyllipoteichoic acid (n=24), linked, unsubstituted <-> 24 UDP + Anteisoheptadecanoyllipoteichoic acid (n=24), linked, glucose substituted  (cytosol)
   Genes: 1580_._170_._peg_._2066 or 1580_._170_._peg_._2067 or 1580_._170_._peg_._2068 or 1580_._170_._peg_._2072

319. anteisoheptadecanoyl-lipoteichoic acid synthesis (n=24), unlinked, D-alanine substituted
   24 ATP + 24 D-Alanine + Anteisoheptadecanoyllipoteichoic acid (n=24), linked, unsubstituted -> 24 PPi + 24 AMP + 48 H+ + Anteisoheptadecanoyllipoteichoic acid (n=24), linked, D-alanine substituted  (cytosol)
   Genes: 1580_._170_._peg_._1922

320. anteisoheptadecanoyl-lipoteichoic acid synthesis (n=24), linked, N-acetylglucosamine substituted, EC 2.7.8.-
   24 UDP-N-acetylglucosamine + Anteisoheptadecanoyllipoteichoic acid (n=24), linked, unsubstituted -> 24 UDP + Anteisoheptadecanoyllipoteichoic acid (n=24), linked, N-acetyl-D-glucosamine  (cytosol)

321. 2-octaprenyl-6-methoxyphenol hydroxylase
   O2 + 2-Octaprenyl-6-methoxyphenol -> H2O + 2-Octaprenyl-6-methoxy-1,4-benzoquinone  (cytosol)

322. stearoyl-UDP-glucosyltransferase (monoglucosyl)
   UDP-glucose + 1,2-Diacyl-sn-glycerol dioctadecanoyl -> UDP + Monoglucosyl-1,2 distearoylglycerol  (cytosol)

323. stearoyl-UDP-glucosyltransferase (diglucosyl)
   UDP-glucose + Monoglucosyl-1,2 distearoylglycerol -> UDP + Diglucosyl-1,2 distearoylglycerol  (cytosol)

324. stearoyl-lipoteichoic acid synthesis (n=24), linked, unsubstituted, EC 2.7.8.12
   24 CDPglycerol + Diglucosyl-1,2 distearoylglycerol <-> 24 CMP + 24 H+ + Stearoyllipoteichoic acid (n=24), linked, unsubstituted  (cytosol)
   Genes: 1580_._170_._peg_._1899 or 1580_._170_._peg_._734

325. stearoyl-lipoteichoic acid synthesis (n=24), linked, glucose substituted, EC 2.4.1.52
   24 UDP-glucose + Stearoyllipoteichoic acid (n=24), linked, unsubstituted <-> 24 UDP + Stearoyllipoteichoic acid (n=24), linked, glucose substituted  (cytosol)
   Genes: 1580_._170_._peg_._2066 or 1580_._170_._peg_._2067 or 1580_._170_._peg_._2068 or 1580_._170_._peg_._2072

326. stearoyl-lipoteichoic acid synthesis (n=24), unlinked, D-alanine substituted
   24 ATP + 24 D-Alanine + Stearoyllipoteichoic acid (n=24), linked, unsubstituted -> 24 PPi + 24 AMP + 48 H+ + Stearoyllipoteichoic acid (n=24), linked, D-alanine substituted  (cytosol)
   Genes: 1580_._170_._peg_._1922

327. stearoyl-lipoteichoic acid synthesis (n=24), linked, N-acetylglucosamine substituted, EC 2.7.8.-
   24 UDP-N-acetylglucosamine + Stearoyllipoteichoic acid (n=24), linked, unsubstituted -> 24 UDP + Stearoyllipoteichoic acid (n=24), linked, N-acetyl-D-glucosamine  (cytosol)

328. (S)-2-methylbutanoyl-CoA:oxygen 2,3-oxidoreductase, EC 1.3.99.2
   2 H2O + 2 Tiglyl-CoA -> O2 + 2 2-Methylbutyryl-CoA  (cytosol)

329. Hydrogen sulfide oxidation
   2 O2 + H2S -> Sulfate + H+  (cytosol)

330. isoheptadecanoyl-UDP-glucosyltransferase (monoglucosyl)
   UDP-glucose + 1,2-Diisoheptadecanoyl-sn-glycerol -> UDP + Monoglucosyl-1,2 diisoheptadecanoylglycerol  (cytosol)

331. isoheptadecanoyl-UDP-glucosyltransferase (diglucosyl)
   UDP-glucose + Monoglucosyl-1,2 diisoheptadecanoylglycerol -> UDP + Diglucosyl-1,2 diisoheptadecanoylglycerol  (cytosol)

332. isoheptadecanoyl-lipoteichoic acid synthesis (n=24), linked, unsubstituted, EC 2.7.8.12
   24 CDPglycerol + Diglucosyl-1,2 diisoheptadecanoylglycerol <-> 24 CMP + 24 H+ + Isoheptadecanoyllipoteichoic acid (n=24), linked, unsubstituted  (cytosol)
   Genes: 1580_._170_._peg_._1899 or 1580_._170_._peg_._734

333. isoheptadecanoyl-lipoteichoic acid synthesis (n=24), linked, glucose substituted, EC 2.4.1.52
   24 UDP-glucose + Isoheptadecanoyllipoteichoic acid (n=24), linked, unsubstituted <-> 24 UDP + Isoheptadecanoyllipoteichoic acid (n=24), linked, glucose substituted  (cytosol)
   Genes: 1580_._170_._peg_._2066 or 1580_._170_._peg_._2067 or 1580_._170_._peg_._2068 or 1580_._170_._peg_._2072

334. isoheptadecanoyl-lipoteichoic acid synthesis (n=24), unlinked, D-alanine substituted
   24 ATP + 24 D-Alanine + Isoheptadecanoyllipoteichoic acid (n=24), linked, unsubstituted -> 24 PPi + 24 AMP + 48 H+ + Isoheptadecanoyllipoteichoic acid (n=24), linked, D-alanine substituted  (cytosol)
   Genes: 1580_._170_._peg_._1922

335. isoheptadecanoyl-lipoteichoic acid synthesis (n=24), linked, N-acetylglucosamine substituted, EC 2.7.8.-
   24 UDP-N-acetylglucosamine + Isoheptadecanoyllipoteichoic acid (n=24), linked, unsubstituted -> 24 UDP + Isoheptadecanoyllipoteichoic acid (n=24), linked, N-acetyl-D-glucosamine  (cytosol)

336. Adenosine 3',5'-bisphosphate 3'-phosphohydrolase, EC 3.1.3.7
   H2O + Adenosine 3-5-bisphosphate -> Phosphate + AMP  (cytosol)

337. 2-octaprenylphenol hydroxylase
   O2 + 2 2-Octaprenylphenol -> 2 2-Octaprenyl-6-hydroxyphenol  (cytosol)

338. S-Adenosyl-L-methionine:unsaturated-phospholipid methyltransferase (methenylating), EC 2.1.1.16
   S-Adenosyl-L-methionine + Phospholipid olefinic fatty acid <-> S-Adenosyl-homocysteine + H+ + Phospholipid methylene fatty acid  (cytosol)
   Genes: 1580_._170_._peg_._44

339. S-adenosylmethione:2-demthylmenaquinone methyltransferase (menaquinone 7)
   S-Adenosyl-homocysteine + H+ + Menaquinone 7 -> S-Adenosyl-L-methionine + 2dmmq7  (cytosol)

340. 1,4-dihydroxy-2-naphthoate octaprenyltransferase
   NADH + CO2 + PPi + H+ + 2dmmq7 -> NAD + 1-4-Dihydroxy-2-naphthoate + all-trans-Heptaprenyl diphosphate  (cytosol)